One subsystem of GCA_000828055.2 (dienerlab/2026_strain_course), a genome-scale metabolic model of an organism or community that the file does not name: 9 reactions and 4 genes.

reaction | equation | compartment | EC | gene rule | PMID
D-glucose-6-phosphate aldose-ketose-isomerase | D-glucose-6-phosphate <-> D-fructose-6-phosphate | cytosol | 5.3.1.9 | CP010523_2_4823 | -
beta-D-Glucose 6-phosphate ketol-isomerase | beta-D-Glucose 6-phosphate <-> D-fructose-6-phosphate | cytosol | 5.3.1.9 | CP010523_2_4823 | -
D-glucose-6-phosphate:NADP+ 1-oxidoreductase | NADP + D-glucose-6-phosphate <-> H+ + NADPH + 6-phospho-D-glucono-1-5-lactone | cytosol | 1.1.1.49 | CP010523_2_1817 | -
6-Phospho-D-glucono-1,5-lactone lactonohydrolase | H2O + 6-phospho-D-glucono-1-5-lactone -> H+ + 6-Phospho-D-gluconate | cytosol | 3.1.1.31 | CP010523_2_3604 | -
rxn11040 | NAD + 6-Phospho-D-gluconate -> CO2 + NADH + D-Ribulose5-phosphate | cytosol | 1.1.1.44 | CP010523_2_1630 | -
beta-D-Glucose-6-phosphate:NADP+ 1-oxoreductase | NADP + beta-D-Glucose 6-phosphate <-> H+ + NADPH + 6-phospho-D-glucono-1-5-lactone | cytosol | 1.1.1.49 | CP010523_2_1817 | -
D-glucose-6-phosphate:NADP+ 1-oxidoreductase | NADP + 6-O-phosphonato-alpha-D-glucopyranose <-> H+ + NADPH + 6-phospho-D-glucono-1-5-lactone | cytosol | 1.1.1.49 | CP010523_2_1817 | -
alpha-D-Glucose 6-phosphate ketol-isomerase | D-glucose-6-phosphate <-> beta-D-Glucose 6-phosphate | cytosol | 5.3.1.9 | CP010523_2_4823 | -
alpha-D-Glucose 6-phosphate ketol-isomerase | 6-O-phosphonato-alpha-D-glucopyranose <-> 6-O-phosphonato-beta-D-fructofuranose | cytosol | 5.3.1.9 | CP010523_2_4823 | -

Genes: CP010523_2_4823, CP010523_2_1817, CP010523_2_3604, CP010523_2_1630

Subsystem: formaldehyde oxidation I